CTF5 base strain (mbzron/ecoli_shikimate_demo): Transport, Inner Membrane
Organism: Escherichia coli str. K-12 substr. MG1655
18 reactions and 26 genes.

1. N-Acetyl-D-glucosamine transport via PEP:Pyr PTS  (periplasm) (ACGAptspp)
   Phosphoenolpyruvate [cytosol] + N-Acetyl-D-glucosamine [periplasm] -> N-Acetyl-D-glucosamine 6-phosphate [cytosol] + Pyruvate [cytosol]
   Genes: (crr [b2417] and ptsG [b1101] and ptsH [b2415] and ptsI [b2416]) or (nagE [b0679] and ptsH [b2415] and ptsI [b2416]) Closed in the default model.

2. N-acetyl-D-mannosamine transport via PTS  (periplasm) (ACMANAptspp)
   N-Acetyl-D-mannosamine [periplasm] + Phosphoenolpyruvate [cytosol] -> Pyruvate [cytosol] + N-Acetyl-D-mannosamine 6-phosphate [cytosol]
   Genes: manX [b1817] and manY [b1818] and manZ [b1819] and ptsH [b2415] and ptsI [b2416] Closed in the default model.

3. N-acetylmuramate transport via PEP:Pyr PTS (periplasm) (ACMUMptspp)
   Phosphoenolpyruvate [cytosol] + N-Acetylmuramate [periplasm] -> Pyruvate [cytosol] + N-acetylmuramate 6-phosphate [cytosol]
   Genes: crr [b2417] and murP [b2429] and ptsH [b2415] and ptsI [b2416] Closed in the default model.

4. L-ascorbate transport via PEP:Pyr PTS (periplasm) (ASCBptspp)
   L-Ascorbate [periplasm] + Phosphoenolpyruvate [cytosol] -> Pyruvate [cytosol] + L-ascorbate-6-phosphate [cytosol]
   Genes: ptsH [b2415] and ptsI [b2416] and ulaC [b4195] and ulaB [b4194] and ulaA [b4193] Closed in the default model.

5. Chitobiose transport via PEP:Pyr PTS (periplasm) (CHTBSptspp)
   N,N'-diacetylchitobiose [periplasm] + Phosphoenolpyruvate [cytosol] -> Diacetylchitobiose-6-phosphate [cytosol] + Pyruvate [cytosol]
   Genes: ptsI [b2416] Closed in the default model.

6. Arbutin transport via PEP:Pyr PTS (periplasm) (ARBTptspp)
   Arbutin C12H16O7 [periplasm] + Phosphoenolpyruvate [cytosol] -> Pyruvate [cytosol] + Arbutin 6-phosphate [cytosol]
   Genes: (bglF [b3722] and ptsH [b2415] and ptsI [b2416]) or (ascF [b2715] and ptsH [b2415] and ptsI [b2416]) Closed in the default model.

7. Fructose transport via PEP:Pyr PTS (f6p generating) (periplasm) (FRUpts2pp)
   D-Fructose [periplasm] + Phosphoenolpyruvate [cytosol] -> D-Fructose 6-phosphate [cytosol] + Pyruvate [cytosol]
   Genes: manX [b1817] and manY [b1818] and manZ [b1819] and ptsH [b2415] and ptsI [b2416] Closed in the default model.

8. D-fructose transport via PEP:Pyr PTS (periplasm) (FRUptspp)
   D-Fructose [periplasm] + Phosphoenolpyruvate [cytosol] -> Pyruvate [cytosol] + D-Fructose 1-phosphate [cytosol]
   Genes: fruA [b2167] and fruB [b2169] and ptsH [b2415] and ptsI [b2416] Closed in the default model.

9. Galactitol transport via PEP:Pyr PTS (periplasm) (GALTptspp)
   Galactitol [periplasm] + Phosphoenolpyruvate [cytosol] -> Pyruvate [cytosol] + Galactitol 1-phosphate [cytosol]
   Genes: gatA [b2094] and gatB [b2093] and gatC [b2092] and ptsH [b2415] and ptsI [b2416] Closed in the default model.

10. D-glucose transport via PEP:Pyr PTS (periplasm) (GLCptspp)
   D-Glucose [periplasm] + Phosphoenolpyruvate [cytosol] -> Pyruvate [cytosol] + D-Glucose 6-phosphate [cytosol]
   Genes: (crr [b2417] and malX [b1621] and ptsH [b2415] and ptsI [b2416]) or (crr [b2417] and ptsG [b1101] and ptsH [b2415] and ptsI [b2416]) or (manX [b1817] and manY [b1818] and manZ [b1819] and ptsH [b2415] and ptsI [b2416]) Closed in the default model.

11. D-glucosamine transport via PEP:Pyr PTS (periplasm) (GAMptspp)
   D-Glucosamine [periplasm] + Phosphoenolpyruvate [cytosol] -> D-Glucosamine 6-phosphate [cytosol] + Pyruvate [cytosol]
   Genes: manX [b1817] and manY [b1818] and manZ [b1819] and ptsH [b2415] and ptsI [b2416] Closed in the default model.

12. Maltose transport via PEP:Pyr PTS (periplasm) (MALTptspp)
   Maltose C12H22O11 [periplasm] + Phosphoenolpyruvate [cytosol] -> Maltose 6'-phosphate [cytosol] + Pyruvate [cytosol]
   Genes: crr [b2417] and malX [b1621] and ptsH [b2415] and ptsI [b2416] Closed in the default model.

13. 2-O-alpha-mannosyl-D-glycerate transport via PEP:Pyr PTS (periplasm) (MANGLYCptspp)
   Phosphoenolpyruvate [cytosol] + 2(alpha-D-Mannosyl)-D-glycerate [periplasm] -> Pyruvate [cytosol] + 2(alpha-D-Mannosyl-6-phosphate)-D-glycerate [cytosol]
   Genes: mngA [b0731] and ptsH [b2415] and ptsI [b2416] Closed in the default model.

14. D-mannose transport via PEP:Pyr PTS (periplasm) (MANptspp)
   D-Mannose [periplasm] + Phosphoenolpyruvate [cytosol] -> Pyruvate [cytosol] + D-Mannose 6-phosphate [cytosol]
   Genes: manX [b1817] and manY [b1818] and manZ [b1819] and ptsH [b2415] and ptsI [b2416] Closed in the default model.

15. Mannitol transport via PEP:Pyr PTS (periplasm) (MNLptspp)
   D-Mannitol [periplasm] + Phosphoenolpyruvate [cytosol] -> Pyruvate [cytosol] + D-Mannitol 1-phosphate [cytosol]
   Genes: mtlA [b3599] and ptsH [b2415] and ptsI [b2416] Closed in the default model.

16. D-sorbitol transport via PEP:Pyr PTS (periplasm) (SBTptspp)
   D-Sorbitol [periplasm] + Phosphoenolpyruvate [cytosol] -> Pyruvate [cytosol] + D-Sorbitol 6-phosphate [cytosol]
   Genes: ptsH [b2415] and ptsI [b2416] and srlA [b2702] and srlB [b2704] and srlE [b2703] Closed in the default model.

17. Sucrose transport via PEP:Pyr  (periplasm) (SUCptspp)
   Sucrose C12H22O11 [periplasm] + Phosphoenolpyruvate [cytosol] -> Pyruvate [cytosol] + Sucrose 6-phosphate [cytosol]
   Genes: crr [b2417] and murP [b2429] and ptsH [b2415] and ptsI [b2416] Closed in the default model.

18. Trehalose transport via PEP:Pyr PTS (periplasm) (TREptspp), EC 2.7.1.69
   Trehalose [periplasm] + Phosphoenolpyruvate [cytosol] -> Pyruvate [cytosol] + Alpha,alpha'-Trehalose 6-phosphate [cytosol]
   Genes: crr [b2417] and ptsH [b2415] and ptsI [b2416] and treB [b4240] Closed in the default model.

Genes: crr, ptsG, ptsH, ptsI, nagE, manX, manY, manZ, murP, ulaC, ulaB, ulaA, bglF, ascF, fruA, fruB, gatA, gatB, gatC, malX, mngA, mtlA, srlA, srlB, srlE, treB